A KEGG organism pathway
Organism: Rhizobium sp. WYJ-E13 (Prokaryotes > Bacteria > Alphaproteobacteria > Rhizobium)
The steps and any description are KEGG's general ones. This genome's genes are matched to them by orthology.

Reaction sequence 1 (genes listed for only part of it):
1. D-Glucose 1-phosphate => dTDP-glucose. dTTP + D-Glucose 1-phosphate <=> Diphosphate + dTDP-glucose (R02328, EC 2.7.7.24). Catalysed by glucose-1-phosphate thymidylyltransferase: rfbA (KQ933_29220).
2. dTDP-glucose => dTDP-4-oxo-6-deoxy-D-glucose. dTDP-glucose <=> dTDP-4-oxo-6-deoxy-D-glucose + H2O (R06513, EC 4.2.1.46). Catalysed by dTDP-glucose 4,6-dehydratase: rfbB (KQ933_29115).
3. dTDP-4-oxo-6-deoxy-D-glucose <=> dTDP-4-dehydro-beta-L-rhamnose (R06514, EC 5.1.3.13). Catalysed by dTDP-4-dehydrorhamnose 3,5-epimerase: rfbC (KQ933_20985).
4. dTDP-4-dehydro-beta-L-rhamnose => dTDP-L-rhamnose. Reaction R02777. No gene is listed for this step.

This pathway is Polyketide sugar unit biosynthesis - Rhizobium sp. WYJ-E13.
KEGG pathway rhiw00523
Class: Metabolism > Metabolism of terpenoids and polyketides
